One subsystem of AGORA2 Helicobacter pylori NQ4191, a genome-scale metabolic model of Helicobacter pylori NQ4191, version 2.01: 13 reactions and 7 genes.
Reactions are grouped by the subsystem they have in other AGORA2 strains.

1. (S)-2-Aceto-2-hydroxybutanoate isomerase, EC 1.1.1.86, 5.4.99.3
   (S)-2-Aceto-2-hydroxybutanoate <=> (R)-3-Hydroxy-3-methyl-2-oxopentanoate  (cytoplasm)
   Genes: WP_001207796.1 or HPNQ4191_RS08235 or HPNQ4191_RS08235 or WP_001207796.1
   MetaNetX MNXR76597

2. (R)-2,3-Dihydroxy-3-methylpentanoate:NADP+ oxidoreductase, EC 1.1.1.86
   (R)-2,3-Dihydroxy-3-methylpentanoate + NADP+ <=> (R)-3-Hydroxy-3-methyl-2-oxopentanoate + H+ + NADPH  (cytoplasm)
   Genes: WP_001207796.1 or HPNQ4191_RS08235 or HPNQ4191_RS08235 or WP_001207796.1
   MetaNetX MNXR83171

3. Isoleucine Transaminase, EC 2.6.1.42
   2-Oxoglutarate + L-isoleucine <=> 3-methyl-2-oxopentanoate + L-glutamate  (cytoplasm)
   Genes: 981221.3.811_18.peg
   Rhea 24804; KEGG R02199; MetaNetX MNXR96228

4. 2-oxoisovalerate dehydrogenase (acylating; 3-methyl-2-oxopentanoate), EC 1.2.1.25
   3-methyl-2-oxopentanoate + CoA + NAD+ => 2-methylbutanoyl-CoA(4-) + CO2 + NADH  (cytoplasm)
   MetaNetX MNXR79602

5. Leucine Transaminase, EC 2.6.1.42, 2.6.1.6, 2.6.1.67
   2-Oxoglutarate + L-leucine <=> 4-methyl-2-oxopentanoate + L-glutamate  (cytoplasm)
   Genes: 981221.3.811_18.peg
   Rhea 18324; KEGG R01090; MetaNetX MNXR96229

6. 2-oxoisovalerate dehydrogenase (acylating; 4-methyl-2-oxopentaoate), EC 1.2.1.25
   4-methyl-2-oxopentanoate + CoA + NAD+ <=> CO2 + Isovaleryl-CoA + NADH  (cytoplasm)
   MetaNetX MNXR3955

7. Valine Transaminase, EC 2.6.1.42, 2.6.1.6
   2-Oxoglutarate + L-valine <=> 3-methyl-2-oxobutanoate + L-glutamate  (cytoplasm)
   Genes: 981221.3.811_18.peg
   KEGG R01214; MetaNetX MNXR96230

8. ketol-acid reductoisomerase (2,3-dihydroxy-3-methylbutanoate), EC 1.1.1.86
   (R)-2,3-Dihydroxy-3-methylbutanoate + NADP+ <=> (S)-2-Acetolactate + H+ + NADPH  (cytoplasm)
   Genes: 981221.3.1591.peg
   MetaNetX MNXR69294

9. (S)-2-Acetolactate isomerase, EC 5.4.99.3, 1.1.1.86
   (S)-2-Acetolactate <=> 2-Oxo-3-hydroxyisovalerate  (cytoplasm)
   Genes: 981221.3.1591.peg
   MetaNetX MNXR74397

10. ketol-acid reductoisomerase (2,3-dihydroxy-3-methylbutanoate), EC 1.1.1.86
   (R)-2,3-Dihydroxy-3-methylbutanoate + NADP+ <=> 2-Oxo-3-hydroxyisovalerate + H+ + NADPH  (cytoplasm)
   Genes: 981221.3.1591.peg
   MetaNetX MNXR74267

11. ketol-acid reductoisomerase (2-Acetolactate), EC 1.1.1.86
   (S)-2-Aceto-2-hydroxybutanoate + H+ + NADPH <=> (R)-2,3-Dihydroxy-3-methylpentanoate + NADP+  (cytoplasm)
   Genes: 981221.3.1591.peg

12. 2-Methylacetyl-CoA thiolase, EC 2.3.1.16
   2-methylacetoacetyl-CoA(4-) + CoA => Acetyl-CoA + Propanoyl-CoA  (cytoplasm)
   Genes: HPNQ4191_RS01230
   MetaNetX MNXR342

13. 3-oxoacid CoA-transferase (Succinyl-CoA: acetoacetate), EC 2.8.3.5
   Acetoacetate + Succinyl-CoA <=> Acetoacetyl-CoA + Succinate  (cytoplasm)
   Genes: HPNQ4191_RS01240 or HPNQ4191_RS01235
   MetaNetX MNXR3946

Subsystem: Valine, leucine, and isoleucine metabolism